Stanieria-Cyanosphaera (paromita98/RECONSTRUCTION-OF-GENOME-SCALE-METABOLIC-MODEL): ethanol degradation II
Organism: Stanieria cyanosphaera
43 reactions and 5 genes.

reaction | equation | compartment | EC | gene rule | PMID
2,5-dioxopentanoate:NADP+ 5-oxidoreductase | H2O + NADP + 2,5-Dioxopentanoate ⇌ 2 H+ + 2-Oxoglutarate + NADPH | cytosol | 1.2.1.26 | NC_019748_1_2866264_2867790 | -
Ethanol:NAD+ oxidoreductase | NAD + Ethanol ⇌ H+ + NADH + Acetaldehyde | cytosol | 1.1.1.1 | NC_019748_1_3754520_3757081 or NC_019748_1_3991164_3990058 | -
Acetaldehyde:NAD+ oxidoreductase | H2O + NAD + Acetaldehyde → 2 H+ + NADH + Acetate | cytosol | 1.2.1.3, 1.1.1.70 | NC_019748_1_2866264_2867790 | -
Acetate:CoA ligase (AMP-forming) | ATP + CoA + Acetate → PPi + H+ + AMP + Acetyl-CoA | cytosol | 6.2.1.1 | NC_019748_1_3292701_3294653 | -
ATP:acetate adenylyltransferase | ATP + Acetate → PPi + Acetyl adenylate | cytosol | 6.2.1.1 | NC_019748_1_3292701_3294653 | -
acetyl adenylate:CoA acetyltransferase | CoA + Acetyl adenylate → H+ + AMP + Acetyl-CoA | cytosol | 6.2.1.1 | NC_019748_1_3292701_3294653 | -
3-aminopropanal:NAD+ oxidoreductase | 2 H+ + NADH + beta-Alanine ⇌ H2O + NAD + 3-Aminopropanal | cytosol | 1.2.1.3, 1.1.1.70 | NC_019748_1_2866264_2867790 | -
Glycerol:NAD+ oxidoreductase | NAD + Glycerol ⇌ H+ + NADH + D-Glyceraldehyde | cytosol | 1.1.1.1 | NC_019748_1_3754520_3757081 or NC_019748_1_3991164_3990058 or NC_019748_1_95174_94347 | -
D-Glyceraldehyde:NAD+ oxidoreductase | H2O + NAD + D-Glyceraldehyde → 2 H+ + NADH + Glycerate | cytosol | 1.2.1.3, 1.1.1.70 | NC_019748_1_2866264_2867790 | -
4-Aminobutyraldehyde:NAD+ oxidoreductase | H2O + NADP + 4-Aminobutanal → 2 H+ + NADPH + GABA | cytosol | 1.2.1.3, 1.1.1.70 | NC_019748_1_2866264_2867790 | -
Retinol:NAD+ oxidoreductase | NAD + Retinol ⇌ H+ + NADH + Retinal | cytosol | 1.1.1.1 | NC_019748_1_3754520_3757081 or NC_019748_1_3991164_3990058 | -
Propane-1,3-diol:NAD+ 1-oxidoreductase | H+ + NADH + Propanal ⇌ NAD + Optal | cytosol | 1.1.1.1 | NC_019748_1_3754520_3757081 or NC_019748_1_3991164_3990058 | -
4-aminobutanal:NAD+ 1-oxidoreductase | H2O + NAD + 4-Aminobutanal → 2 H+ + NADH + GABA | cytosol | 1.2.1.3, 1.1.1.70 | NC_019748_1_2866264_2867790 | -
Phenylethylalcohol:NAD+ oxidoreductase | NAD + 2-phenylethanol ⇌ H+ + NADH + alpha-Tolualdehyde | cytosol | 1.1.1.1 | NC_019748_1_3754520_3757081 or NC_019748_1_3991164_3990058 | -
Indole-3-acetaldehyde:NAD+ oxidoreductase | H2O + NAD + Indoleacetaldehyde ⇌ 2 H+ + NADH + Indoleacetate | cytosol | 1.2.1.3, 1.1.1.70 | NC_019748_1_2866264_2867790 | -
2-Propyn-1-al:NAD+ oxidoreductase | H2O + NAD + 2-Propyn-1-al ⇌ 2 H+ + NADH + Propynoate | cytosol | 1.2.1.3, 1.1.1.70 | NC_019748_1_2866264_2867790 | -
D-Glucuronolactone:NAD+ oxidoreductase | 2 H2O + NAD + Glucurone → 3 H+ + NADH + D-Glucarate | cytosol | 1.2.1.3, 1.1.1.70 | NC_019748_1_2866264_2867790 | -
4-Trimethylammoniobutanal:NAD+ 1-oxidoreductase | H2O + NAD + 4-Trimethylammoniobutanal ⇌ 2 H+ + NADH + gamma-butyrobetaine | cytosol | 1.2.1.47 | NC_019748_1_2866264_2867790 | -
3,4-Dihydroxyphenylacetaldehyde:NAD+ oxidoreductase | H2O + NAD + Protocatechuatealdehyde ⇌ 2 H+ + NADH + Homoprotocatechuate | cytosol | 1.2.1.3, 1.1.1.70 | NC_019748_1_2866264_2867790 | -
(S)-Methylmalonate semialdehyde:NAD+ oxidoreductase | H2O + NAD + 3-Oxo-2-methylpropanoate ⇌ 2 H+ + NADH + Methylmalonate | cytosol | 1.2.1.3, 1.1.1.70 | NC_019748_1_2866264_2867790 | -
Imidazole acetaldehyde:NAD+ oxidoreductase | H2O + NAD + Imidazole acetaldehyde ⇌ 2 H+ + NADH + 4-Imidazoleacetate | cytosol | 1.2.1.3, 1.1.1.70 | NC_019748_1_2866264_2867790 | -
4-Hydroxyphenylethanol:NAD+ oxidoreductase | NAD + Tyrosol ⇌ H+ + NADH + 4-Hydroxyphenylacetaldehyde | cytosol | 1.1.1.1 | NC_019748_1_3754520_3757081 or NC_019748_1_3991164_3990058 | -
rxn03282 | NAD + 5beta-Cholestane-3alpha,7alpha,26-triol ⇌ H+ + NADH + 3alpha,7alpha-Dihydroxy-5beta-cholestan-26-al | cytosol | 1.1.1.1 | NC_019748_1_3754520_3757081 or NC_019748_1_3991164_3990058 | -
3alpha,7alpha-Dihydroxy-5beta-cholestan-26-al:NAD+ oxidoreductase | H2O + NAD + 3alpha,7alpha-Dihydroxy-5beta-cholestan-26-al ⇌ 2 H+ + NADH + 3alpha,7alpha-Dihydroxy-5beta-cholestanate | cytosol | 1.2.1.3, 1.1.1.70 | NC_019748_1_2866264_2867790 | -
3,4-Dihydroxyphenylethyleneglycol:NAD+ oxidoreductase | NAD + 3,4-Dihydroxyphenylethyleneglycol ⇌ H+ + NADH + 3,4-Dihydroxymandelaldehyde | cytosol | 1.1.1.1 | NC_019748_1_3754520_3757081 or NC_019748_1_3991164_3990058 | -
3,4-Dihydroxymandelaldehyde:NAD+ oxidoreductase | H2O + NAD + 3,4-Dihydroxymandelaldehyde ⇌ 2 H+ + NADH + Dihydroxymandelic acid | cytosol | 1.2.1.3, 1.1.1.70 | NC_019748_1_2866264_2867790 | -
3-Methoxy-4-hydroxyphenylglycolaldehyde:NAD+ oxidoreductase | H2O + NAD + 3-Methoxy-4-hydroxyphenylglycolaldehyde ⇌ 2 H+ + NADH + Vanillylmandelic acid | cytosol | 1.2.1.3, 1.1.1.70 | NC_019748_1_2866264_2867790 | -
5-Hydroxyindoleacetaldehyde:NAD+ oxidoreductase | H2O + NAD + 5-Hydroxyindoleacetaldehyde ⇌ 2 H+ + NADH + 5-Hydroxyindoleacetate | cytosol | 1.2.1.3, 1.1.1.70 | NC_019748_1_2866264_2867790 | -
N4-Acetylaminobutanal:NAD+ oxidoreductase | H2O + NAD + N4-Acetylaminobutanal ⇌ 2 H+ + NADH + 4-Acetamidobutanoate | cytosol | 1.2.1.3, 1.1.1.70 | NC_019748_1_2866264_2867790 | -
Chloroacetaldehyde:NAD+ oxidoreductase | H2O + NAD + 2-Chloroethanal ⇌ 2 H+ + NADH + Chloroacetic acid | cytosol | 1.2.1.3, 1.1.1.70 | NC_019748_1_2866264_2867790 | -
3-Methylbutanol:NAD(P) oxidoreductase | NAD + Isoamyl alcohol ⇌ H+ + NADH + 3-Methylbutanal | cytosol | 1.1.1.1 | NC_019748_1_3754520_3757081 or NC_019748_1_3991164_3990058 | -
Aldehyde:NAD+ oxidoreductase | H2O + NAD + Perillaldehyde ⇌ 2 H+ + NADH + Perillic acid | cytosol | 1.2.1.3, 1.1.1.70 | NC_019748_1_2866264_2867790 | -
1-hydroxymethylnaphthalene:NAD+ oxidoreductase | NAD + 1-Naphthalenemethanol ⇌ H+ + NADH + 1-Naphthaldehyde | cytosol | 1.1.1.1 | NC_019748_1_3754520_3757081 or NC_019748_1_3991164_3990058 | -
(2-naphthyl)methanol:NAD+ oxidoreductase | NAD + (2-Naphthyl)methanol ⇌ H+ + NADH + 2-Naphthaldehyde | cytosol | 1.1.1.1 | NC_019748_1_3754520_3757081 or NC_019748_1_3991164_3990058 | -
Trichloroethanol:NAD+ oxidoreductase | H+ + NADH + Chloral hydrate → H2O + NAD + Trichloroethanol | cytosol | 1.1.1.1 | NC_019748_1_3754520_3757081 or NC_019748_1_3991164_3990058 | -
1-octanal dehydrogenase (NAD+) | H2O + NAD + octanal ⇌ 2 H+ + NADH + octanoate | cytosol | 1.2.1.3, 1.1.1.70 | NC_019748_1_2866264_2867790 | -
fatty aldehyde dehydrogenase | H2O + NAD + 1-Octanal ⇌ 2 H+ + NADH + octanoate | cytosol | 1.2.1.3, 1.1.1.70 | NC_019748_1_2866264_2867790 | -
alcophosphamide:NAD+ oxidoreductase | H+ + NADH + Aldophosphamide ⇌ NAD + Alcophosphamide | cytosol | 1.1.1.1 | NC_019748_1_3754520_3757081 or NC_019748_1_3991164_3990058 | -
2-phenyl-1,3-propanediol monocarbamate:NAD+ oxidoreductase | NAD + 2-Phenyl-1,3-propanediol monocarbamate ⇌ H+ + NADH + 3-Carbamoyl-2-phenylpropionaldehyde | cytosol | 1.1.1.1 | NC_019748_1_3754520_3757081 or NC_019748_1_3991164_3990058 | -
4-hydroxy-5-phenyltetrahydro-1,3-oxazin-2-one:NAD+ oxidoreductase | NAD + 4-Hydroxy-5-phenyltetrahydro-1,3-oxazin-2-one ⇌ H+ + NADH + 5-Phenyl-1,3-oxazinane-2,4-dione | cytosol | 1.1.1.1 | NC_019748_1_3754520_3757081 or NC_019748_1_3991164_3990058 | -
trans-3-Chloro-2-propene-1-ol:NAD+ oxidoreductase | NAD + trans-3-Chloro-2-propene-1-ol ⇌ H+ + NADH + 3-Chloroallyl aldehyde | cytosol | 1.1.1.1 | NC_019748_1_3754520_3757081 or NC_019748_1_3991164_3990058 | -
cis-3-Chloro-2-propene-1-ol:NAD+ oxidoreductase | NAD + cis-3-Chloro-2-propene-1-ol ⇌ H+ + NADH + cis-3-Chloroallyl aldehyde | cytosol | 1.1.1.1 | NC_019748_1_3754520_3757081 or NC_019748_1_3991164_3990058 | -
3-Butyn-1-al:NAD+ oxidoreductase | H2O + NAD + 3-Butyn-1-al ⇌ 2 H+ + NADH + 3-Butynoate | cytosol | 1.2.1.3, 1.1.1.70 | NC_019748_1_2866264_2867790 | -

Genes: NC_019748_1_3292701_3294653, NC_019748_1_2866264_2867790, NC_019748_1_3754520_3757081, NC_019748_1_3991164_3990058, NC_019748_1_95174_94347